Galactose metabolism in Escherichia coli BCE034 MS 14
Subsystem of AGORA2 Escherichia coli BCE034 MS 14, a genome-scale metabolic model of Escherichia coli BCE034 MS 14, version 2.01. It holds 15 reactions and 22 genes.

1. galactose-6-phosphate isomerase (GAL6PI), EC 5.3.1.26
   6-Phospho-D-galactose ⇌ D-Tagatose 6-phosphate  (cytosol)
   Genes: ECBCE034MS14_RS23430 or WP_001499418.1

2. Galactitol-1-phosphate dehydrogenase (GLTPD), EC 1.1.1.251
   Galactitol 1-phosphate + Nicotinamide adenine dinucleotide ⇌ proton + Nicotinamide adenine dinucleotide - reduced + D-Tagatose 6-phosphate  (cytosol)
   Genes: (ECBCE034MS14_RS12580 or WP_000844219.1) or (WP_000844219.1 or ECBCE034MS14_RS12580)

3. galactonate dehydratase (GALCTND), EC 4.2.1.6
   D-Galactonate → 2-Dehydro-3-deoxy-D-galactonate + Water  (cytosol)
   Genes: ECBCE034MS14_RS03800 or ECBCE034MS14_RS03800

4. 2-dehydro-3-deoxygalactonokinase (DDGALK), EC 2.7.1.58
   2-Dehydro-3-deoxy-D-galactonate + ATP → 2-Dehydro-3-deoxy-D-galactonate 6-phosphate + ADP + proton  (cytosol)
   Genes: ECBCE034MS14_RS03790

5. 2-dehydro-3-deoxy-6-phosphogalactonate aldolase (DDPGALA), EC 4.1.2.21
   2-Dehydro-3-deoxy-D-galactonate 6-phosphate ⇌ Glyceraldehyde 3-phosphate + Pyruvate  (cytosol)
   Genes: ECBCE034MS14_RS03795 or ECBCE034MS14_RS07015

6. Tagatose-bisphosphate aldolase (TGBPA), EC 4.1.2.40
   D-Tagatose 1,6-biphosphate ⇌ Dihydroxyacetone phosphate + Glyceraldehyde 3-phosphate  (cytosol)
   Genes: ECBCE034MS14_RS06590 or ECBCE034MS14_RS24630

7. galactitol-1-phosphate:NAD+ oxidoreductase (GTLPOR)
   Galactitol 1-phosphate + Nicotinamide adenine dinucleotide ⇌ L-Tagatose 6-phosphate + Nicotinamide adenine dinucleotide - reduced  (cytosol)
   Genes: ECBCE034MS14_RS12580 or WP_000844219.1

8. 3-Ketolactose galactohydrolase (KLGH)
   3-Ketolactose + Water ⇌ 3-Keto-beta-D-galactose + beta D-glucose  (cytosol)
   Genes: WP_001695388.1 or ECBCE034MS14_RS21980

9. b-galactosidase (LACZ), EC 3.2.1.23
   Water + Lactose → D-Galactose + D-glucose  (cytosol)
   Genes: (ECBCE034MS14_RS21980 or WP_001695388.1) or (ECBCE034MS14_RS21980 or WP_001695388.1)

10. Galactokinase (GALK), EC 2.7.1.6
   ATP + D-Galactose → ADP + D-galactopyranose 1-phosphate + proton  (cytosol)
   Genes: ECBCE034MS14_RS19925 or WP_000053415.1

11. Galactose-1-Phosphate Uridylyltransferase (GALT), EC 2.7.7.10, 2.7.7.64
   D-galactopyranose 1-phosphate + proton + UTP ⇌ Diphosphate + UDP-D-galactose(2-)  (cytosol)
   Genes: WP_000191508.1 or ECBCE034MS14_RS19920

12. UDPglucose 4-Epimerase (UDPG4E), EC 5.1.3.2
   UDPglucose ⇌ UDP-D-galactose(2-)  (cytosol)
   Genes: ECBCE034MS14_RS19915 or WP_001695564.1

13. UDPglucose-Hexose-1-Phosphate Uridylyltransferase (UGLT), EC 2.7.7.12
   D-galactopyranose 1-phosphate + UDPglucose ⇌ D-Glucose 1-phosphate + UDP-D-galactose(2-)  (cytosol)

14. UTP-Glucose-1-Phosphate Uridylyltransferase (GALU), EC 2.7.7.9
   D-Glucose 1-phosphate + proton + UTP ⇌ Diphosphate + UDPglucose  (cytosol)
   Genes: ECBCE034MS14_RS12990 or WP_000718995.1 or ECBCE034MS14_RS17050

15. 1,4-Lactone hydroxyacylhydrolase (LHAH)
   1,4-Lactone + Water ⇌ 4-Hydroxyacid + proton  (cytosol)
   Genes: WP_000635545.1